# Polyketide sugar unit biosynthesis - Klebsiella variicola 342
KEGG pathway kpe00523
Organism: Klebsiella variicola 342 (Prokaryotes > Bacteria > Enterobacteria > Klebsiella)
Derived from the reference map by orthology, which does not show that the pathway is active here.
Class: Metabolism > Metabolism of terpenoids and polyketides

## dTDP-L-Rha biosynthesis, Glc-1P => dTDP-L-Rha (module M00793, partly present)
1) D-Glucose 1-phosphate => dTDP-glucose. dTTP + D-Glucose 1-phosphate <=> Diphosphate + dTDP-glucose (R02328, EC 2.7.7.24). Catalysed by glucose-1-phosphate thymidylyltransferase: rfbA (KPK_5390).
2) dTDP-glucose => dTDP-4-oxo-6-deoxy-D-glucose. dTDP-glucose <=> dTDP-4-oxo-6-deoxy-D-glucose + H2O (R06513, EC 4.2.1.46). Catalysed by dTDP-glucose 4,6-dehydratase: rfbB (KPK_5391).
3) dTDP-4-oxo-6-deoxy-D-glucose => dTDP-4-dehydro-beta-L-rhamnose. Reaction R06514. No gene is listed for this step.
4) dTDP-4-dehydro-beta-L-rhamnose => dTDP-L-rhamnose. Reaction R02777. No gene is listed for this step.

## Compounds on the reference map, across all species
D-Glucose 1-phosphate; dTDP-4-dehydro-beta-L-rhamnose; dTDP-glucose; dTDP-6-deoxy-beta-L-talose; dTDP-L-rhamnose; dTDP-4-amino-4,6-dideoxy-D-glucose; dTDP-D-glucuronate; dTDP-3,4-dioxo-2,6-dideoxy-D-glucose; dTDP-D-fucose; dTDP-4-dimethylamino-4,6-dideoxy-5-C-methyl-D-allose; dTDP-4-oxo-5-C-methyl-L-rhamnose; dTDP-4-amino-4,6-dideoxy-5-C-methyl-D-allose; dTDP-4-oxo-6-deoxy-D-glucose; dTDP-3-oxo-6-deoxy-D-glucose; dTDP-3-oxo-4,6-dideoxy-D-glucose; dTDP-3-amino-3,4,6-trideoxy-D-glucose; dTDP-D-desosamine; dTDP-6-deoxy-D-allose; dTDP-3-methyl-4-oxo-2,6-dideoxy-L-allose; dTDP-L-mycarose; Maltol; dTDP-L-megosamine; dTDP-L-olivose; dTDP-L-oleandrose; dTDP-4-oxo-2,6-dideoxy-D-glucose; dTDP-3-amino-3,6-dideoxy-D-glucose; dTDP-4-oxo-6-deoxy-D-allose; dTDP-4-oxo-2,6-dideoxy-L-mannose; dTDP-4-oxo-2,6-dideoxy-D-allose; dTDP-D-mycaminose; dTDP-3-amino-2,3,6-trideoxy-4-keto-D-glucose; dTDP-5-dimethyl-L-lyxose; dTDP-3-oxo-2,6-dideoxy-D-glucose; dTDP-2,6-dideoxy-D-kanosamine; dTDP-D-angolosamine; dTDP-4-oxo-2,3,6-trideoxy-D-glucose; dTDP-4-amino-2,3,4,6-tetradeoxy-D-glucose; dTDP-D-forosamine; dTDP-3-methyl-4-oxo-2,6-dideoxy-D-glucose; dTDP-3-amino-3,6-dideoxy-alpha-D-galactopyranose; dTDP-3-dimethylamino-3,6-dideoxy-alpha-D-galactopyranose; dTDP-3-dehydro-6-deoxy-alpha-D-galactopyranose; dTDP-3-acetamido-3,6-dideoxy-alpha-D-galactopyranose; dTDP-alpha-D-fucofuranose; dTDP-3-O-methyl-4-oxo-2,6-dideoxy-L-mannose; dTDP-3-N,N-dimethylamino-2,3,6-trideoxy-4-keto-D-glucose; dTDP-3-N,N-dimethylamino-4-oxo-2,3,6-trideoxy-L-allose; dTDP-4-hydroxyamino-4,6-dideoxy-alpha-D-glucose; dTDP-4-deoxy-4-thio-alpha-D-digitoxose; dTDP-3-O-methyl-beta-L-rhamnose; dTDP-4-oxo-alpha-D-xylose; dTDP-4-oxo-2-deoxy-alpha-D-pentos-2-ene; dTDP-4-oxo-2-deoxy-beta-L-xylose; dTDP-4-amino-2,4-dideoxy-beta-L-xylose; dTDP-4-methylamino-2,4-dideoxy-beta-L-xylose; dTDP-4-ethylamino-3-O-methyl-2,4-dideoxy-L-threo-pentopyranose; dTDP-3-methyl-4-oxo-alpha-D-ribopyranose; dTDP-madurosamine
